Pathway: Quorum sensing - Ruegeria sp. AD91A
KEGG pathway rua02024
Organism: Ruegeria sp. AD91A (Prokaryotes > Bacteria > Alphaproteobacteria > Ruegeria)
Projected from a reference pathway through KEGG orthologs, so not all of it need apply to this organism.
Class: Cellular Processes > Cellular community - prokaryotes

## Interactions and regulation (reference wiring, genes placed by orthology)
- D1823_12070 [raiI] is linked to D1823_12075 [raiR] via N-Hexanoyl-L-homoserine lactone/N-Heptanoylhomoserine lactone/N-Octanoyl-L-homoserine lactone.
- D1823_12075 [raiR] induces expression of D1823_12070 [raiI].
- D1823_04975 [crp]/D1823_07755 [crp] induces expression of D1823_18970 [zur].

## Genes
- D1823_04395: RNA chaperone Hfq [K03666]
- D1823_04775: anthranilate synthase component I [K01657; EC 4.1.3.27]
- D1823_04765: aminodeoxychorismate/anthranilate synthase component II [K01658; EC 4.1.3.27]
- D1823_05385: 3-deoxy-7-phosphoheptulonate synthase class II [K01626; EC 2.5.1.54]
- D1823_05480: LuxR family transcriptional regulator [K07782]
- D1823_12070: autoinducer synthase [K20249; EC 2.3.1.184]
- D1823_12075: LuxR family transcriptional regulator [K25873]
- D1823_06445: extracellular solute-binding protein [K02055]
- D1823_06435: ABC transporter permease [K02053]
- D1823_06440: ABC transporter permease [K02054]
- D1823_06450: ABC transporter ATP-binding protein [K02052]
- D1823_07650: branched-chain amino acid ABC transporter substrate-binding protein [K01999]
- D1823_11450: ABC transporter substrate-binding protein [K01999]
- D1823_08235: hypothetical protein [K01999]
- D1823_05365: branched-chain amino acid ABC transporter substrate-binding protein [K01999]
- D1823_15090: ABC transporter permease [K01999]
- D1823_02510: amino acid ABC transporter substrate-binding protein [K01999]
- D1823_05600: branched-chain amino acid ABC transporter substrate-binding protein [K01999]
- D1823_17990: ABC transporter substrate-binding protein [K01999]
- D1823_07645: branched-chain amino acid ABC transporter permease [K01997]
- D1823_11435: branched-chain amino acid ABC transporter permease [K01997]
- D1823_08230: branched-chain amino acid ABC transporter permease [K01997]
- D1823_05340: branched-chain amino acid ABC transporter permease [K01997]
- D1823_05575: branched-chain amino acid ABC transporter permease [K01997]
- D1823_15070: branched-chain amino acid ABC transporter permease [K01997]
- D1823_02500: branched-chain amino acid ABC transporter permease [K01997]
- D1823_17985: branched-chain amino acid ABC transporter permease [K01997]
- D1823_07640: branched-chain amino acid ABC transporter permease [K01998]
- D1823_11430: branched-chain amino acid ABC transporter permease [K01998]
- D1823_08225: branched-chain amino acid ABC transporter permease [K01998]
- D1823_05335: branched-chain amino acid ABC transporter permease [K01998]
- D1823_05580: branched-chain amino acid ABC transporter permease [K01998]
- D1823_02495: branched-chain amino acid ABC transporter permease [K01998]
- D1823_15085: branched-chain amino acid ABC transporter permease [K01998]
- D1823_08220: ATP-binding cassette domain-containing protein [K01995]
- D1823_07635: ABC transporter ATP-binding protein [K01995]
- D1823_11445: ABC transporter ATP-binding protein [K01995]
- D1823_05360: ABC transporter ATP-binding protein [K01995]
- D1823_05585: ABC transporter ATP-binding protein [K01995]
- D1823_15065: ABC transporter ATP-binding protein [K01995]
- D1823_17975: ABC transporter ATP-binding protein [K01995]
- D1823_02515: ABC transporter ATP-binding protein [K01995]
- D1823_07630: ABC transporter ATP-binding protein [K01996]
- D1823_11440: ABC transporter ATP-binding protein [K01996]
- D1823_08215: ABC transporter ATP-binding protein [K01996]
- D1823_05355: ABC transporter ATP-binding protein [K01996]
- D1823_05590: ABC transporter ATP-binding protein [K01996]
- D1823_02505: ABC transporter ATP-binding protein [K01996]
- D1823_17970: ABC transporter ATP-binding protein [K01996]
- D1823_15095: ABC transporter ATP-binding protein [K01996]
- D1823_15625: N-acyl homoserine lactonase family protein [K13075; EC 3.1.1.81]
- D1823_02475: N-acyl homoserine lactonase family protein [K13075; EC 3.1.1.81]
- D1823_20910: adhesin [K20276]
- D1823_05595: long-chain fatty acid--CoA ligase [K01897; EC 6.2.1.3]
- D1823_15060: long-chain fatty acid--CoA ligase [K01897; EC 6.2.1.3]
- D1823_04975: Crp/Fnr family transcriptional regulator [K10914]
- D1823_07755: Crp/Fnr family transcriptional regulator [K10914]
- D1823_18970: transcriptional repressor [K09823]
- ribA (D1823_16870): GTP cyclohydrolase II [K01497; EC 3.5.4.25]
- ribD (D1823_07980): bifunctional diaminohydroxyphosphoribosylaminopyrimidine deaminase/5-amino-6-(5-phosphoribosylamino)uracil reductase RibD [K11752; EC 3.5.4.26, 1.1.1.193]
- D1823_01465: DMT family transporter [K09936]
- D1823_01065: ABC transporter substrate-binding protein [K02035]
- D1823_04470: ABC transporter substrate-binding protein [K02035]
- D1823_15915: ABC transporter substrate-binding protein [K02035]
- D1823_01960: peptide ABC transporter substrate-binding protein [K02035]
- D1823_18460: ABC transporter substrate-binding protein [K02035]
- D1823_06770: ABC transporter substrate-binding protein [K02035]
- D1823_10270: ABC transporter substrate-binding protein [K02035]
- D1823_13805: peptide ABC transporter substrate-binding protein [K02035]
- D1823_01060: ABC transporter permease [K02033]
- D1823_15925: ABC transporter permease [K02033]
- D1823_01955: ABC transporter permease [K02033]
- D1823_18465: ABC transporter permease [K02033]
- D1823_06775: ABC transporter permease [K02033]
- D1823_10275: ABC transporter permease [K02033]
- D1823_01055: ABC transporter permease [K02034]
- D1823_15930: ABC transporter permease [K02034]
- D1823_01950: ABC transporter permease [K02034]
- D1823_18470: ABC transporter permease [K02034]
- D1823_06780: ABC transporter permease [K02034]
- D1823_10280: ABC transporter permease [K02034]
- D1823_01050: ABC transporter ATP-binding protein [K02031]
- D1823_15935: ABC transporter ATP-binding protein [K02031]
- D1823_18475: ABC transporter ATP-binding protein [K02031]
- D1823_06785: ABC transporter ATP-binding protein [K02031]
- D1823_10265: ABC transporter ATP-binding protein [K02031]
- D1823_01965: ABC transporter ATP-binding protein [K02031]
- yidC (D1823_11660): membrane protein insertase YidC [K03217]
- secE (D1823_17330): preprotein translocase subunit SecE [K03073]
- secG (D1823_07850): preprotein translocase subunit SecG [K03075]
- secY (D1823_11765): preprotein translocase subunit SecY [K03076]
- yajC (D1823_03130): preprotein translocase subunit YajC [K03210]
- secA (D1823_15035): preprotein translocase subunit SecA [K03070; EC 7.4.2.8]
- ftsY (D1823_07740): signal recognition particle-docking protein FtsY [K03110]
- secB (D1823_14720): protein-export chaperone SecB [K03071]
- D1823_10800: signal recognition particle protein [K03106; EC 3.6.5.4]
- D1823_08320: hypothetical protein [K20483; EC 3.13.2.4]
